KBase model GCF_000014385.1: Glyoxylate and dicarboxylate metabolism
Organism: Oenococcus oeni PSU-1
6 reactions and 2 genes.
The model file names no subsystems; reactions are grouped by the subsystem or pathway that their identifiers have in BiGG, VMH, KEGG or MetaCyc, so a group may be only a fragment of its pathway.

- NAD + Glycerate ⇌ NADH + H+ + Tartronate semialdehyde in the cytosol. (R)-Glycerate:NAD+ oxidoreductase (EC 1.1.1.60), encoded by OEOE_RS01275.
- NADP + Glycerate ⇌ NADPH + H+ + Tartronate semialdehyde in the cytosol. (R)-Glycerate:NADP+ oxidoreductase (EC 1.1.1.60), encoded by OEOE_RS01275.
- NADH + CO2 + NH3 + 5-10-Methylenetetrahydrofolate → NAD + Glycine + Tetrahydrofolate in the cytosol. glycine synthase (EC 1.4.4.2, 1.8.1.4, 2.1.2.10), no gene assigned.
- H2O + NAD + Glycolaldehyde → NADH + 2 H+ + Glycolate in the cytosol. glycolaldehyde:NAD+ oxidoreductase (EC 1.2.1.21), no gene assigned.
- NADP + Glycolate ⇌ NADPH + Glyoxalate + H+ in the cytosol. Glycolate:NADP+ oxidoreductase (EC 1.1.1.26, 1.1.1.79), encoded by OEOE_RS00120.
- NAD + Glycolate ⇌ NADH + Glyoxalate + H+ in the cytosol. Glycolate:NAD+ oxidoreductase (EC 1.1.1.26, 1.1.1.29, 1.1.99.14), encoded by OEOE_RS00120.

Genes: OEOE_RS01275, OEOE_RS00120